Starch and sucrose metabolism in Gardnerella vaginalis
Subsystem of 2702.338 (emmamglass/bacterialvaginosis_interactions), a genome-scale metabolic model of Gardnerella vaginalis. It holds 10 reactions and 15 genes.
The model file names no subsystems; reactions are grouped by the subsystem or pathway that their identifiers have in BiGG, VMH, KEGG or MetaCyc, so a group may be only a fragment of its pathway.
Gene identifiers with a prefix, such as gwc:GWCH70_0704, appear to be sequence matches in KEGG and can belong to other species.

1. R06088, EC 3.2.1.20, 3.2.1.26, 3.2.1.48
   H2O + Sucrose <-> FRUCTOSE + ALPHA-D-GLUCOSE  (cytosol)
   Genes: gwc:GWCH70_0704

2. maltose glucohydrolase, EC 3.2.1.20
   Maltose + H2O <-> 2 ALPHA-D-GLUCOSE  (cytosol)
   Genes: gwc:GWCH70_0704

3. Isomaltose 6-alpha-D-glucanohydrolase, EC 3.2.1.10
   Brachiose + H2O <-> beta-D-Glucose + ALPHA-D-GLUCOSE  (cytosol)
   Genes: gva:HMPREF0424_1332

4. Cellobiose Glucohydrolase, EC 3.2.1.21
   CELB + H2O <-> 2 beta-D-Glucose  (cytosol)
   Genes: now:GBF35_11770 or noa:BKM31_32915

5. Hexokinase, EC 2.7.1.1, 2.7.1.4
   ATP + FRUCTOSE <-> ADP + H+ + 6-O-phosphonato-beta-D-fructofuranose  (cytosol)
   Genes: gva:HMPREF0424_0462

6. 1,4-alpha-D-Glucan:orthophosphate alpha-D-glucosyltransferase, EC 2.4.1.1
   Glucose-1-phosphate + Amylose <-> Starch + Phosphate  (cytosol)
   Genes: gva:HMPREF0424_1298 or gvh:HMPREF9231_0306 or gva:HMPREF0424_1299 or gvg:HMPREF0421_21227 or gva:HMPREF0424_0023 or gva:HMPREF0424_0251 or gva:HMPREF0424_0610

7. beta-D-Glucose 1-phosphate 1,6-phosphomutase, EC 5.4.2.6
   beta-D-Glucose 1-phosphate <-> beta-D-Glucose 6-phosphate  (cytosol)
   Genes: ten:LPB136_00685 or falb:HYN59_11795

8. D-Glucoside glucohydrolase, EC 3.2.1.21
   D-Glucoside + H2O <-> D-Glucose + ROH  (cytosol)
   Genes: now:GBF35_11770 or noa:BKM31_32915

9. Maltodextrin glucosidase (maltotriose), EC 2.4.1.8, 3.2.1.20
   Amylotriose + H2O <-> D-Glucose + Maltose  (cytosol)

10. Maltose alpha-D-glucosylmutase, EC 5.4.99.16
   Maltose <-> TRHL  (cytosol)
   Genes: gva:HMPREF0424_1294

Genes: gwc:GWCH70_0704, gva:HMPREF0424_1298, gvh:HMPREF9231_0306, gva:HMPREF0424_1299, gvg:HMPREF0421_21227, gva:HMPREF0424_0023, gva:HMPREF0424_0251, gva:HMPREF0424_0610, gva:HMPREF0424_0462, ten:LPB136_00685, falb:HYN59_11795, now:GBF35_11770, noa:BKM31_32915, gva:HMPREF0424_1332, gva:HMPREF0424_1294